# Sulfur cycle - Paracoccus marcusii
KEGG pathway pmau01320
Organism: Paracoccus marcusii (Prokaryotes > Bacteria > Alphaproteobacteria > Paracoccus)
Projected from a reference pathway through KEGG orthologs, so not all of it need apply to this organism.
Class: Pathway map

[Reactions]
  Sulfate => Adenylyl sulfate. ATP + Sulfate <=> Diphosphate + Adenylyl sulfate (R00529, EC 2.7.7.4). Catalysed by sulfate adenylyltransferase: sat_cysC (CP157_01608).
  3'-Phosphoadenylyl sulfate => Sulfite. Thioredoxin + 3'-Phosphoadenylyl sulfate <=> Thioredoxin disulfide + Sulfite + Adenosine 3',5'-bisphosphate (R02021, EC 1.8.4.8). Catalysed by phosphoadenosine phosphosulfate reductase: cysH (CP157_00546).
  Sulfite => Hydrogen sulfide. Hydrogen sulfide + 3 NADP+ + 3 H2O <=> Sulfite + 3 NADPH + 3 H+ (R00858, EC 1.8.1.2). Catalysed by sulfite reductase (NADPH) hemoprotein beta-component: sir (CP157_00547).
  Hydrogen sulfide => L-Cysteine. O-Acetyl-L-serine + Hydrogen sulfide <=> L-Cysteine + Acetate (R00897, EC 2.5.1.47). Catalysed by cysteine synthase: cysK (CP157_01634).

[Modules complete in this genome]
  Cysteine biosynthesis, serine => cysteine (M00021)
